One subsystem of AGORA2 Escherichia coli str K 12 substr DH10B, a genome-scale metabolic model of Escherichia coli str K 12 substr DH10B, version 2.01: 77 reactions and 47 genes.

- 2,3-cyclic UMP(1-) + Water => 3-UMP(2-) + proton in the cytosol. 2,3-Cyclic UMP 3-nucleotidohydrolase (EC 3.1.4.16), encoded by ECDH10B_RS22490. MetaNetX MNXR34.
- 2,3-Cyclic CMP + Water => 3-cmp + proton in the cytosol. 2,3-Cyclic CMP 3-nucleotidohydrolase (EC 3.1.4.16), encoded by ECDH10B_RS22490. MetaNetX MNXR35.
- 2,3-Cyclic AMP + Water => 3-AMP(2-) + proton in the cytosol. 2,3-Cyclic AMP 3-nucleotidohydrolase (EC 3.1.4.16), encoded by ECDH10B_RS22490. MetaNetX MNXR36.
- 2,3-Cyclic GMP + Water => 3-GMP + proton in the cytosol. 2,3-Cyclic GMP 3-nucleotidohydrolase (EC 3.1.4.16), encoded by ECDH10B_RS22490. MetaNetX MNXR37.
- AMP + ATP <=> 2 ADP in the cytosol. Adenylate Kinase (EC 2.7.4.3), encoded by 316385.7.437_17.peg. Rhea 12976; KEGG R00127; MetaNetX MNXR95450.
- AMP + triphosphate(5-) <=> ADP + Diphosphate in the cytosol. adenylate kinase (Inorganic triphosphate) (EC 2.7.4.3), encoded by ECDH10B_RS02210. MetaNetX MNXR480.
- AMP + GTP <=> ADP + GDP in the cytosol. Adentylate Kinase (GTP) (EC 2.7.4.10, 2.7.4.4), encoded by 316385.7.437_17.peg. MetaNetX MNXR95452.
- ATP => 3,5-cyclic AMP(1-) + Diphosphate in the cytosol. Adenylate Cyclase (EC 4.6.1.1), encoded by (ECDH10B_RS20335 or ECDH10B_RS16415) or (ECDH10B_RS16415 or ECDH10B_RS20335). Rhea 15392; KEGG R00089; MetaNetX MNXR95444.
- ADPribose + Water => AMP + 2 proton + alpha-D-Ribose 5-phosphate in the cytosol. ADPribose Diphosphatase (EC 3.6.1.13), encoded by ECDH10B_RS16300. MetaNetX MNXR95480.
- AMP + Water => Adenine + alpha-D-Ribose 5-phosphate in the cytosol. AMP nucleosidase (EC 3.2.2.4), encoded by ECDH10B_RS10855. MetaNetX MNXR68363.
- Adenine + Water + proton => Hypoxanthine + Ammonium in the cytosol. adenine deaminase (EC 3.5.4.2), encoded by ECDH10B_RS19595. Rhea 23691; KEGG R01244; MetaNetX MNXR95443.
- Water + Hypoxanthine + Nicotinamide adenine dinucleotide => proton + Nicotinamide adenine dinucleotide - reduced + Xanthine in the cytosol. hypoxanthine dehydrogenase (EC 1.17.1.4), encoded by ECDH10B_RS01385 or ECDH10B_RS15430 or ECDH10B_RS15435 or ECDH10B_RS15440. Rhea 24673; KEGG R01768; MetaNetX MNXR100747.
- hydrogenphosphate + xanthosine <=> alpha-D-Ribose 1-phosphate + Xanthine in the cytosol. Purine-Nucleoside Phosphorylase (Xanthosine) (EC 2.4.2.-, 2.4.2.1), encoded by ECDH10B_RS23180 or ECDH10B_RS13070. Rhea 27641; KEGG R02297; MetaNetX MNXR103349.
- Adenosine + hydrogenphosphate <=> Adenine + alpha-D-Ribose 1-phosphate in the cytosol. Purine-Nucleoside Phosphorylase (Adenosine) (EC 2.4.2.1), encoded by ECDH10B_RS23180 or ECDH10B_RS13070. Rhea 27645; KEGG R01561; MetaNetX MNXR103343.
- P(1),P(4)-bis(5-adenosyl) tetraphosphate(4-) + Water => 2 ADP + 2 proton in the cytosol. Ap4A hydrolase (EC 3.6.1.41), encoded by ECDH10B_RS00255. MetaNetX MNXR734.
- Water + adenosine 3,5-bismonophosphate(4-) => AMP + hydrogenphosphate in the cytosol. 3, 5-Bisphosphate Nucleotidase (EC 3.1.3.7, 3.1.3.97), encoded by ECDH10B_RS22495. Rhea 10043; KEGG R00188; MetaNetX MNXR96321.
- ATP + Cytidine => ADP + CMP + proton in the cytosol. ATPcytidine 5-Phosphotransferase (EC 2.7.1.213, 2.7.1.48), encoded by ECDH10B_RS11290. Rhea 24677; KEGG R00513; MetaNetX MNXR97041.
- Cytidine + GTP => CMP + GDP + proton in the cytosol. cytidine kinase (GTP) (EC 2.7.1.213, 2.7.1.48), encoded by ECDH10B_RS11290. Rhea 28165; KEGG R00517; MetaNetX MNXR97042.
- ATP + CMP <=> ADP + CDP in the cytosol. Cytidylate Kinase (CMP) (EC 2.7.4.14, 2.7.4.25), encoded by ECDH10B_RS05025. Rhea 11603; KEGG R00512; MetaNetX MNXR97047.
- AMP + CTP <=> ADP + CDP in the cytosol. adenylate kinase (CTP), encoded by 316385.7.437_17.peg.
- ATP + CDP <=> ADP + CTP in the cytosol. Nucleoside-Diphosphate Kinase (ATP:CDP) (EC 2.7.4.6), encoded by ECDH10B_RS13650. Rhea 25240; KEGG R00570; MetaNetX MNXR101936.
- CTP + Water + proton => Ammonium + UTP in the cytosol. dCTP deaminase (EC 3.5.4.13), encoded by ECDH10B_RS11285. MetaNetX MNXR82167.
- ATP + Ammonium + UTP => ADP + CTP + 2 proton + hydrogenphosphate in the cytosol. CTP Synthase (NH3) (EC 6.3.4.2), encoded by ECDH10B_RS14970. Rhea 16600; KEGG R00571; MetaNetX MNXR96944.
- CTP + Reduced thioredoxin => dCTP + Water + Oxidized thioredoxin in the cytosol. ribonucleoside-triphosphate reductase (CTP) (EC 1.17.4.2), encoded by ECDH10B_RS22620. KEGG R02022; MetaNetX MNXR104076.
- AMP + dCTP <=> ADP + dCDP in the cytosol. adenylate kinase (dCTP), encoded by 316385.7.437_17.peg.
- ATP + dCMP <=> ADP + dCDP in the cytosol. Cytidylate Kinase (dCMP) (EC 2.7.4.13, 2.7.4.14, 2.7.4.25), encoded by ECDH10B_RS05025. Rhea 25097; KEGG R01665; MetaNetX MNXR97053.
- ATP + dCDP <=> ADP + dCTP in the cytosol. Nucleoside-Diphosphate Kinase (ATP:dCDP) (EC 2.7.4.6), encoded by ECDH10B_RS13650. Rhea 27681; KEGG R02326; MetaNetX MNXR101939.
- dCTP + Water + proton => dUTP + Ammonium in the cytosol. dCTP deaminase (EC 3.5.4.13), encoded by ECDH10B_RS11285. Rhea 22683; KEGG R02325; MetaNetX MNXR97201.
- AMP + dUTP <=> ADP + dUDP in the cytosol. adenylate kinase (dUTP), encoded by 316385.7.437_17.peg.
- ATP + dUDP <=> ADP + dUTP in the cytosol. Nucleoside-Diphosphate Kinase (ATP:dUDP) (EC 2.7.4.6), encoded by ECDH10B_RS13650. Rhea 28585; KEGG R02331; MetaNetX MNXR101938.
- Cytidine + UTP => CMP + proton + UDP in the cytosol. UTPcytidine 5-phosphotransferase (EC 2.7.1.48), encoded by ECDH10B_RS11290. MetaNetX MNXR73672.
- ATP + UDP <=> ADP + UTP in the cytosol. Nucleoside-Diphosphate Kinase (ATP:UDP) (EC 2.7.4.6), encoded by 316385.7.2711_16.peg. Rhea 25101; KEGG R00156; MetaNetX MNXR101935.
- Reduced thioredoxin + UTP => dUTP + Water + Oxidized thioredoxin in the cytosol. ribonucleoside-triphosphate reductase (UTP) (EC 1.17.4.2), encoded by ECDH10B_RS22620. KEGG R02023; MetaNetX MNXR104079.
- AMP + UTP <=> ADP + UDP in the cytosol. Uridine triphosphate:AMP phosphotransferase (EC 2.7.4.10), encoded by 316385.7.437_17.peg. MetaNetX MNXR73615.
- CDP + Reduced thioredoxin => dCDP + Water + Oxidized thioredoxin in the cytosol. Ribonucleoside-Diphosphate Reductase (CDP) (EC 1.17.4.1), encoded by ECDH10B_RS12180 or (ECDH10B_RS14440 and ECDH10B_RS14435 and ECDH10B_RS14430) or ECDH10B_RS12175. KEGG R02024; MetaNetX MNXR104064.
- ATP + dGMP <=> ADP + dGDP in the cytosol. Deoxyguanylate Kinase (dGMP:ATP) (EC 2.7.4.12, 2.7.4.13, 2.7.4.8), encoded by ECDH10B_RS19495 or ECDH10B_RS21865. Rhea 12700; KEGG R02090; MetaNetX MNXR97320.
- AMP + dGTP <=> ADP + dGDP in the cytosol. adenylate kinase (dGTP), encoded by 316385.7.437_17.peg.
- ATP + dGDP <=> ADP + dGTP in the cytosol. Nucleoside-Diphosphate Kinase (ATP:dGDP) (EC 2.7.4.6), encoded by ECDH10B_RS13650. Rhea 27693; KEGG R01857; MetaNetX MNXR96118.
- ATP + Deoxyuridine => ADP + dUMP + proton in the cytosol. Deoxyuridine Kinase (ATP:Deoxyuridine) (EC 2.7.1.145, 2.7.1.21), encoded by ECDH10B_RS06665. Rhea 28209; KEGG R02099; MetaNetX MNXR97817.
- dUMP + 5,10-Methylenetetrahydrofolate => 7,8-Dihydrofolate + dTMP in the cytosol. Thymidylate Synthase (EC 2.1.1.45), encoded by 316385.7.3022_20.peg. KEGG R02101; MetaNetX MNXR104889.
- ATP + dTMP => ADP + dTDP in the cytosol. DTMP Kinase (EC 2.7.4.12, 2.7.4.13, 2.7.4.9), encoded by ECDH10B_RS06035. Rhea 13520; KEGG R02094; MetaNetX MNXR97804.
- AMP + dTTP <=> ADP + dTDP in the cytosol. adenylate kinase (dTTP), encoded by 316385.7.437_17.peg.
- ATP + dTDP <=> ADP + dTTP in the cytosol. Nucleoside-Diphosphate Kinase (ATP:dTDP) (EC 2.7.4.6), encoded by ECDH10B_RS13650. Rhea 27685; KEGG R02093; MetaNetX MNXR101937.
- Deoxyuridine + hydrogenphosphate <=> 2-Deoxy-D-ribose 1-phosphate + uracil in the cytosol. Deoxyuridine Phosphorylase (EC 2.4.2.1, 2.4.2.2, 2.4.2.3, 2.4.2.4), encoded by ECDH10B_RS23180. Rhea 22827; KEGG R02484; MetaNetX MNXR97818.
- Guanosine 3-diphosphate 5-triphosphate + Water => proton + hydrogenphosphate + Guanosine 3,5-bis(diphosphate) in the cytosol. guanosine-5-triphosphate,3-diphosphate diphosphatase (EC 3.6.1.40), encoded by ECDH10B_RS20190. MetaNetX MNXR69191.
- Water + Guanosine 3,5-bis(diphosphate) => GDP + Diphosphate in the cytosol. guanosine-3,5-bis(diphosphate) 3-diphosphatase (EC 3.1.7.2), encoded by ECDH10B_RS19505. MetaNetX MNXR69771.
- Water + Inosine => Hypoxanthine + D-ribose in the cytosol. Inosine hydrolase (EC 3.2.2.8), encoded by ECDH10B_RS11790 or ECDH10B_RS00145. MetaNetX MNXR69281.
- ATP + GDP <=> ADP + GTP in the cytosol. Nucleoside-Diphosphate Kinase (ATP:GDP) (EC 2.7.4.6), encoded by ECDH10B_RS13650. Rhea 27689; KEGG R00330; MetaNetX MNXR96119.
- dAMP(2-) + Water => 2-deoxyadenosine + hydrogenphosphate in the cytosol. 5-Nucleotidase (dAMP) (EC 3.1.3.5, 3.1.3.89), encoded by ECDH10B_RS02240. Rhea 29374; KEGG R02088; MetaNetX MNXR102036.
- 2-deoxyadenosine + Water + proton => Deoxyinosine + Ammonium in the cytosol. Deoxyadenosine Deaminase (EC 3.5.4.4), encoded by ECDH10B_RS08995. Rhea 28193; KEGG R02556; MetaNetX MNXR97076.
- AMP + Water => Adenosine + hydrogenphosphate in the cytosol. 5-Nucleotidase (AMP) (EC 3.1.3.5), encoded by ECDH10B_RS02240. Rhea 29378; KEGG R00183; MetaNetX MNXR102037.
- dGMP + Water => Deoxyguanosine + hydrogenphosphate in the cytosol. 5-Nucleotidase (dGMP) (EC 3.1.3.5, 3.1.3.89), encoded by ECDH10B_RS02240. Rhea 29382; KEGG R01968; MetaNetX MNXR102038.
- ADP + Reduced thioredoxin => dADP + Water + Oxidized thioredoxin in the cytosol. Ribonucleoside-Diphosphate Reductase (ADP) (EC 1.17.4.1), encoded by ECDH10B_RS12180 or (ECDH10B_RS14430 and ECDH10B_RS14435 and ECDH10B_RS14440) or ECDH10B_RS12175. KEGG R02017; MetaNetX MNXR104060.
- AMP + dATP <=> ADP + dADP in the cytosol. adenylate kinase (dATP), encoded by 316385.7.437_17.peg.
- dATP + GMP <=> dADP + GDP in the cytosol. guanylate kinase (GMPdATP) (EC 2.7.4.8), encoded by ECDH10B_RS21865 or ECDH10B_RS19495. MetaNetX MNXR69139.
- ATP + dADP <=> ADP + dATP in the cytosol. Nucleoside-Diphosphate Kinase (ATP:dADP) (EC 2.7.4.6), encoded by ECDH10B_RS13650. Rhea 27677; KEGG R01137; MetaNetX MNXR101940.
- ATP + dAMP(2-) <=> ADP + dADP in the cytosol. ATP:AMP Phosphotransferase Ec:2.7.4.11, encoded by ECDH10B_RS02210. MetaNetX MNXR68634.
- GDP + Reduced thioredoxin => dGDP + Water + Oxidized thioredoxin in the cytosol. Ribonucleoside-Diphosphate Reductase (GDP) (EC 1.17.4.1), encoded by ECDH10B_RS12180 or (ECDH10B_RS14435 and ECDH10B_RS14430 and ECDH10B_RS14440) or ECDH10B_RS12175. KEGG R02019; MetaNetX MNXR104062.
- Reduced thioredoxin + UDP => dUDP + Water + Oxidized thioredoxin in the cytosol. Ribonucleoside-Diphosphate Reductase (UDP) (EC 1.17.4.1), encoded by ECDH10B_RS12180 or (ECDH10B_RS14440 and ECDH10B_RS14435 and ECDH10B_RS14430) or ECDH10B_RS12175. KEGG R02018; MetaNetX MNXR104066.
- ATP + Reduced thioredoxin => dATP + Water + Oxidized thioredoxin in the cytosol. ribonucleoside-triphosphate reductase (ATP) (EC 1.17.4.2), encoded by ECDH10B_RS22620. KEGG R02014; MetaNetX MNXR104070.
- GTP + Reduced thioredoxin => dGTP + Water + Oxidized thioredoxin in the cytosol. ribonucleoside-triphosphate reductase (GTP) (EC 1.17.4.2), encoded by ECDH10B_RS22620. KEGG R02020; MetaNetX MNXR104073.
- ATP + proton + sulfate => 5-adenylyl sulfate(2-) + Diphosphate in the cytosol. Sulfate Adenylyltransferase (EC 2.7.7.4), encoded by 316385.7.2941_9.peg or 316385.7.2942_10.peg. KEGG R00529; MetaNetX MNXR104240.
- 5-adenylyl sulfate(2-) + ATP => ADP + proton + Phosphoadenosine phosphosulfate in the cytosol. Adenylyl-Sulfate Kinase (EC 2.7.1.25), encoded by 316385.7.2940.peg. Rhea 24155; KEGG R00509; MetaNetX MNXR95159.
- ATP + Thymidine => ADP + dTMP + proton in the cytosol. Thymidine Kinase (ATP:Thymidine) (EC 2.7.1.145, 2.7.1.21), encoded by ECDH10B_RS06665. KEGG R01567; MetaNetX MNXR104885.
- ATP + UMP <=> ADP + UDP in the cytosol. UMP Kinase (EC 2.7.4.14, 2.7.4.22, 2.7.4.4), no gene assigned. KEGG R00158; MetaNetX MNXR105118.
- L-aspartate + GTP + IMP => N6-(1,2-Dicarboxyethyl)-AMP + GDP + 2 proton + hydrogenphosphate in the cytosol. Adenylosuccinate Synthase (EC 6.3.4.4), encoded by 316385.7.4412.peg. Rhea 15756; KEGG R01135; MetaNetX MNXR95495.
- Cytidine + ITP(3-) => CMP + proton + IDP(3-) in the cytosol. ITPcytidine 5-phosphotransferase (EC 2.7.4.14), encoded by ECDH10B_RS05025. MetaNetX MNXR73711.
- ATP + IDP(3-) <=> ADP + ITP(3-) in the cytosol. Nucleoside-Diphosphate Kinase (ATP:IDP) (EC 2.7.4.6), encoded by ECDH10B_RS13650. Rhea 30350; KEGG R00722; MetaNetX MNXR101941.
- ATP + GMP <=> ADP + GDP in the cytosol. Guanylate Kinase (GMP:ATP) (EC 2.7.4.8), encoded by ECDH10B_RS19495 or ECDH10B_RS21865. Rhea 20783; KEGG R00332; MetaNetX MNXR100144.
- GMP + 2 proton + Nicotinamide adenine dinucleotide phosphate - reduced => IMP + Nicotinamide adenine dinucleotide phosphate + Ammonium in the cytosol. GMP Reductase (EC 1.7.1.7), encoded by 316385.7.85.peg. Rhea 17188; KEGG R01134; MetaNetX MNXR100382.
- Water + IMP + Nicotinamide adenine dinucleotide => proton + Nicotinamide adenine dinucleotide - reduced + Xanthosine 5-phosphate in the cytosol. IMP Dehydrogenase (EC 1.1.1.205), encoded by 316385.7.2699_19.peg. Rhea 11711; KEGG R01130; MetaNetX MNXR100830.
- ATP + L-glutamine + Water + Xanthosine 5-phosphate => AMP + L-glutamate + GMP + 2 proton + Diphosphate in the cytosol. GMP Synthase (EC 6.3.5.2), encoded by 316385.7.2700_17.peg. Rhea 11683; KEGG R01231; MetaNetX MNXR100384.
- GMP + Water => Guanosine + hydrogenphosphate in the cytosol. 5-Nucleotidase (GMP) (EC 3.1.3.5), encoded by ECDH10B_RS02240. Rhea 27717; KEGG R01227; MetaNetX MNXR100381.
- Guanosine + Water => Guanine + D-ribose in the cytosol. Guanosine ribohydrolase (EC 3.2.2.1), encoded by ECDH10B_RS11790 or ECDH10B_RS00145. MetaNetX MNXR69180.
- ATP + Guanosine => ADP + GMP + proton in the cytosol. guanosine kinase (EC 2.7.1.73), encoded by ECDH10B_RS02225. MetaNetX MNXR2817.
- Water + Xanthosine 5-phosphate => hydrogenphosphate + xanthosine in the cytosol. 5-Nucleotidase (XMP) (EC 3.1.3.5), encoded by ECDH10B_RS02240. Rhea 28533; KEGG R02719; MetaNetX MNXR102029.
- Water + xanthosine => D-ribose + Xanthine in the cytosol. Xanthosine hydrolase (EC 3.2.2.8), encoded by ECDH10B_RS00145 or ECDH10B_RS11790. MetaNetX MNXR70077.

Subsystem: Nucleotide interconversion